# Cardiolipin Biosynthesis CL(18:0/16:0/22:5(4Z,7Z,10Z,13Z,16Z)/20:4(5Z,8Z,11Z,14Z)) (PW213855)

Organism: Homo sapiens
Category: Metabolic

## Description
Cardiolipin (CL) is an important component of the inner mitochondrial membrane where it constitutes about 20% of the total lipid composition. It is essential for the optimal function of numerous enzymes that are involved in mitochondrial energy metabolism (Wikipedia). Cardiolipin biosynthesis occurs mainly in the mitochondria, but there also exists an alternative synthesis route for CDP-diacylglycerol that takes place in the endoplasmic reticulum. This second route may supplement this pathway. All membrane-localized enzymes are coloured dark green in the image. First, dihydroxyacetone phosphate (or glycerone phosphate) from glycolysis is used by the cytosolic enzyme glycerol-3-phosphate dehydrogenase [NAD(+)] to synthesize sn-glycerol 3-phosphate. Second, the mitochondrial outer membrane enzyme glycerol-3-phosphate acyltransferase esterifies an acyl-group to the sn-1 position of sn-glycerol 3-phosphate to form 1-acyl-sn-glycerol 3-phosphate (lysophosphatidic acid or LPA). Third, the enzyme 1-acyl-sn-glycerol-3-phosphate acyltransferase converts LPA into phosphatidic acid (PA or 1,2-diacyl-sn-glycerol 3-phosphate) by esterifying an acyl-group to the sn-2 position of the glycerol backbone. PA is then transferred to the inner mitochondrial membrane to continue cardiolipin synthesis. Fourth, magnesium-dependent phosphatidate cytidylyltransferase catalyzes the conversion of PA into CDP-diacylglycerol. Fifth, CDP-diacylglycerol--glycerol-3-phosphate 3-phosphatidyltransferase synthesizes phosphatidylglycerophosphate (PGP). Sixth, phosphatidylglycerophosphatase and protein-tyrosine phosphatase dephosphorylates PGP to form phosphatidylglycerol (PG). Last, cardiolipin synthase catalyzes the synthesis of cardiolipin by transferring a phosphatidyl group from a second CDP-diacylglycerol to PG. It requires a divalent metal cation cofactor.

## Reactions among these elements
1. Cytidine triphosphate + PA(18:0/16:0) => Pyrophosphate + CDP-DG(18:0/16:0); enzyme: Phosphatidate cytidylyltransferase 2 (CDS2)
2. Dihydroxyacetone phosphate + NADH => Glycerol 3-phosphate + NAD; enzyme: Glycerol-3-phosphate dehydrogenase [NAD(+)], cytoplasmic (GPD1)
3. CDP-DG(18:0/16:0) + Glycerol 3-phosphate => PGP(18:0/16:0) + Cytidine monophosphate; enzyme: CDP-diacylglycerol--glycerol-3-phosphate 3-phosphatidyltransferase, mitochondrial (PGS1)

## Proteins
Glycerol-3-phosphate dehydrogenase [NAD(+)], cytoplasmic (GPD1, P21695); 1-Acyl-sn-glycerol-3-phosphate acyltransferase epsilon (AGPAT5, Q9NUQ2); Phosphatidate cytidylyltransferase 2 (CDS2, O95674); CDP-diacylglycerol--glycerol-3-phosphate 3-phosphatidyltransferase, mitochondrial (PGS1, Q32NB8); Phosphatidylglycerophosphatase and protein-tyrosine phosphatase 1 (PTPMT1, Q8WUK0); Cardiolipin synthase (CRLS1, Q9UJA2); Glycerol-3-phosphate acyltransferase

## Genes in the diagram
GPAM

## Metabolites
CDP-DG(18:0/16:0); CDP-DG(22:5(4Z,7Z,10Z,13Z,16Z)/20:4(5Z,8Z,11Z,14Z)); Coenzyme A; Cytidine monophosphate; Cytidine triphosphate; Dihydroxyacetone phosphate; Glycerol 3-phosphate; Heptadecanoyl-CoA; Hydrogen Ion; LysoPA(18:0/0:0); NAD; NADH; PA(18:0/16:0); PG(16:0/16:0); PGP(18:0/16:0); Phosphate; Pyrophosphate; Water

## References
PMID 16678169, PMID 21173190, PMID 22409430, PMID 18238778, PMID 16460752